Cardiolipin Biosynthesis CL(i-12:0/15:0/i-18:0/25:0) (SMP0232571)

Organism: Homo sapiens
Category: Metabolite Pathway / Metabolic

Summary:
Cardiolipin (CL) is an important component of the inner mitochondrial membrane where it constitutes about 20% of the total lipid composition. It is essential for the optimal function of numerous enzymes that are involved in mitochondrial energy metabolism (Wikipedia). Cardiolipin biosynthesis occurs mainly in the mitochondria, but there also exists an alternative synthesis route for CDP-diacylglycerol that takes place in the endoplasmic reticulum. This second route may supplement this pathway. All membrane-localized enzymes are coloured dark green in the image. First, dihydroxyacetone phosphate (or glycerone phosphate) from glycolysis is used by the cytosolic enzyme glycerol-3-phosphate dehydrogenase [NAD(+)] to synthesize sn-glycerol 3-phosphate. Second, the mitochondrial outer membrane enzyme glycerol-3-phosphate acyltransferase esterifies an acyl-group to the sn-1 position of sn-glycerol 3-phosphate to form 1-acyl-sn-glycerol 3-phosphate (lysophosphatidic acid or LPA). Third, the enzyme 1-acyl-sn-glycerol-3-phosphate acyltransferase converts LPA into phosphatidic acid (PA or 1,2-diacyl-sn-glycerol 3-phosphate) by esterifying an acyl-group to the sn-2 position of the glycerol backbone. PA is then transferred to the inner mitochondrial membrane to continue cardiolipin synthesis. Fourth, magnesium-dependent phosphatidate cytidylyltransferase catalyzes the conversion of PA into CDP-diacylglycerol. Fifth, CDP-diacylglycerol--glycerol-3-phosphate 3-phosphatidyltransferase synthesizes phosphatidylglycerophosphate (PGP). Sixth, phosphatidylglycerophosphatase and protein-tyrosine phosphatase dephosphorylates PGP to form phosphatidylglycerol (PG). Last, cardiolipin synthase catalyzes the synthesis of cardiolipin by transferring a phosphatidyl group from a second CDP-diacylglycerol to PG. It requires a divalent metal cation cofactor.

Reactions among these elements:
1. Dihydroxyacetone phosphate + NADH => Glycerol 3-phosphate + NAD; catalysed by Glycerol-3-phosphate dehydrogenase [NAD(+)], cytoplasmic (GPD1)
2. Isododecanoyl-CoA + Glycerol 3-phosphate => Coenzyme A + LysoPA(i-12:0/0:0); catalysed by Glycerol-3-phosphate acyltransferase (GPAM)

Proteins:
Glycerol-3-phosphate dehydrogenase [NAD(+)], cytoplasmic (GPD1, P21695); 1-Acyl-sn-glycerol-3-phosphate acyltransferase epsilon (AGPAT5, Q9NUQ2); Phosphatidate cytidylyltransferase 2 (CDS2, O95674); CDP-diacylglycerol--glycerol-3-phosphate 3-phosphatidyltransferase, mitochondrial (PGS1, Q32NB8); Phosphatidylglycerophosphatase and protein-tyrosine phosphatase 1 (PTPMT1, Q8WUK0); Cardiolipin synthase (CRLS1, Q9UJA2); Glycerol-3-phosphate acyltransferase

Genes in the diagram:
GPAM

Metabolites:
Coenzyme A; Cytidine monophosphate; Cytidine triphosphate; Dihydroxyacetone phosphate; Glycerol 3-phosphate; Hydrogen Ion; Isododecanoyl-CoA; LysoPA(i-12:0/0:0); NAD; NADH; Pentadecanoyl-CoA; PG(16:0/16:0); Phosphate; Pyrophosphate; Water

References:
PMID 16678169, PMID 21173190, PMID 22409430, PMID 18238778, PMID 16460752, PMID 24549054, PMID 7772607, PMID 14702039, PMID 17974005